One subsystem of GCF_964242285.1 (pascalaldo/bigg_models_data), a genome-scale metabolic model of an organism or community that the file does not name: 3 reactions and 3 genes.
The model file names no subsystems; reactions are grouped by the subsystem or pathway that their identifiers have in BiGG, VMH, KEGG or MetaCyc, so a group may be only a fragment of its pathway.

1. Alcohol dehydrogenase  glycerol  NADP, EC 1.1.1.2, 1.1.1.21, 1.1.1.372, 1.1.1.72
   D-Glyceraldehyde + H+ + Nicotinamide adenine dinucleotide phosphate - reduced ⇌ Glycerol + Nicotinamide adenine dinucleotide phosphate  (cytosol)
   Genes: CLOINNGCF_964242285_13280

2. Dihydroxyacetone kinase, EC 2.7.1.29
   ATP + Dihydroxyacetone → ADP + Dihydroxyacetone phosphate + H+  (cytosol)
   Genes: CLOINNGCF_964242285_10225

3. D-Glyceraldehyde dehydrogenase, EC 1.2.1.3
   D-Glyceraldehyde + H2O + Nicotinamide adenine dinucleotide → (R)-Glycerate + 2 H+ + Nicotinamide adenine dinucleotide - reduced  (cytosol)
   Genes: CLOINNGCF_964242285_14635

Subsystem: Glycerolipid metabolism